AGORA2 Rhodococcus rhodochrous ATCC 17895, a genome-scale metabolic model of Rhodococcus rhodochrous ATCC 17895: subsystems with one or two reactions

Polycyclic aromatic hydrocarbon degradation
- 1-Hydroxy-2-naphthoate + 2 H+ + NADH + O2 => 1,2-Naphthalenediol + CO2 + H2O + NAD+ in the cytosol. Salicylate hydroxylase (EC 1.14.13.1), encoded by L299_RS0122445 or L299_RS0127760.
- H+ + NADH + O2 + Salicylic acid, o-Hydroxybenzoic acid => Catechol + CO2 + H2O + NAD+ in the cytosol. salicylate,NADH:oxygen oxidoreductase (1-hydroxylating, decarboxylating) (EC 1.14.13.1), encoded by L299_RS0127760 or L299_RS0122445.

Carbon fixation pathways in prokaryotes
- 3-hydroxypropanoyl-CoA(4-) <=> H2O + acryloyl-CoA(4-) in the cytosol. 3-Hydroxypropionyl-CoA hydro-lyase, encoded by L299_RS0112055 or L299_RS0105680 or L299_RS0106430 or L299_RS0126600 or L299_RS0126595 or L299_RS0113730 or L299_RS0104320 or L299_RS0107000 or L299_RS0108895 or L299_RS0126660 or L299_RS0123000 or L299_RS0100820 or L299_RS0107840 or L299_RS0129760 or L299_RS0113415 or L299_RS0122125 or L299_RS0126690 or L299_RS0107535 or L299_RS0123465 or L299_RS0111670 or L299_RS0132140 or L299_RS0116460 or L299_RS0122765 or L299_RS0110675 or L299_RS0111510 or L299_RS0111005 or L299_RS0100475.

Aminobenzoate degradation
- 4-nitrophenyl phosphate(2-) + H2O => H+ + phosphate + 4-Hydroxynitrobenzene, p-Nitrophenol in the cytosol. 4-Nitrophenyl phosphate phosphohydrolase (EC 3.1.3.1, 3.1.3.2, 3.1.3.41), encoded by L299_RS0112450.
- Benzamide + H2O => benzoate + Ammonium in the cytosol. Acylamide aminohydrolase (EC 3.5.1.4), encoded by L299_RS0117190 or L299_RS0100155.

Pentose and glucuronate interconversions
- L-arabinitol + NADP+ <=> L-arabinose + H+ + NADPH in the cytosol. L-arabinitol:NADP oxidoreductase (EC 1.1.1.21), encoded by L299_RS0103670 or L299_RS0111965 or L299_RS0122695 or L299_RS0103655 or L299_RS0133055.

Nucleotide sugar metabolism
- dTTP + D-Glucose 1-phosphate + H+ => dTDP-glucose(2-) + Diphosphate in the cytosol. Glucose-1-Phosphate Thymidylyltransferase (EC 2.7.7.24), encoded by L299_RS0120470.
- dTDP-glucose(2-) => dTDP-4-dehydro-6-deoxy-alpha-D-glucose(2-) + H2O in the cytosol. DTDPglucose 4, 6-Dehydratase (EC 4.2.1.46), encoded by L299_RS0120465 or L299_RS0132770.

tRNA Charging
- L-Glutamyl-tRNA(Glu) + H+ + NADPH => L-Glutamate 1-semialdehyde + NADP+ + tRNA (Glu) in the cytosol. glutamyl-tRNA reductase (EC 1.2.1.70), encoded by L299_RS0124720.
- ATP + L-glutamate + tRNA (Glu) => AMP + L-Glutamyl-tRNA(Glu) + Diphosphate in the cytosol. Glutamyl-tRNA synthetase (EC 6.1.1.17), encoded by L299_RS0107630.

Tetrahydrobiopterin metabolism
- GTP + H2O => 7,8-dihydroneopterin 3-triphosphate(4-) + Formate + H+ in the cytosol. GTP Cyclohydrolase I (EC 3.5.4.16), encoded by L299_RS0122250.
- 4a-hydroxytetrahydrobiopterin => 6,7-dihydrobiopterin + H2O in the cytosol. Tetrahydrobiopterin-4A-Carbinolamine Dehydratase, encoded by L299_RS0106040.

Miscellaneous
- CO2 + H2O <=> H+ + Bicarbonate in the cytosol. Carboxylic Acid Dissociation (EC 4.2.1.1), encoded by L299_RS0101175 or L299_RS0131080 or L299_RS0121965 or L299_RS0107545 or L299_RS0105670 or L299_RS0103805.

Biosynthesis of siderophore group nonribosomal peptides
- H2O + Isochorismate => 2,3-Dihydro-2,3-dihydroxybenzoate + Pyruvate in the cytosol. isochorismatase (EC 3.3.2.1), encoded by L299_RS0123430.

Plant polysaccharide degradation
- 29 H2O + Chicory inulin => 29 D-Fructose + D-glucose in the cytosol. Inulin degradation by beta-2->1-fructanase, no gene assigned.

Nitrogen metabolism
- NADH + 2 Nitric oxide + 2 O2 => H+ + NAD+ + 2 Nitrate in the cytosol. nitric oxide dioxygenase (EC 1.14.12.17), encoded by L299_RS0113455 or L299_RS0131030.
- NADPH + 2 Nitric oxide + 2 O2 => H+ + NADP+ + 2 Nitrate in the cytosol. nitric oxide dioxygenase (EC 1.14.12.17), encoded by L299_RS0131030 or L299_RS0113455.

Oxidative phosphorylation
- H2O + Diphosphate => H+ + 2 phosphate in the cytosol. Inorganic Diphosphatase (EC 3.6.1.1), encoded by L299_RS0129765.

Lipoate metabolism
- ATP + Lipoate <=> lipoyl-AMP(1-) + Diphosphate in the cytosol. RE1944 (EC 2.3.1.65), encoded by L299_RS0118485.

Methane metabolism
- S-(hydroxymethyl)glutathione(1-) + NADP+ <=> S-formylglutathionate(1-) + H+ + NADPH in the cytosol. S-(hydroxymethyl)glutathione:NADP+ oxidoreductase (EC 1.1.1.284), encoded by L299_RS0115770.

Lipopolysaccharide biosynthesis
- dTDP-4-dehydro-6-deoxy-L-mannose(2-) + H+ + NADPH <=> dTDP-L-rhamnose + NADP+ in the cytosol. dTDP-4-dehydrorhamnose reductase, reversible (EC 1.1.1.133), encoded by L299_RS0101695.

Others
- H2O + Peptide-L-methionine + Oxidized thioredoxin <=> Peptide-L-methionine (R)-S-oxide + Reduced thioredoxin in the cytosol. Peptide-methionine thioredoxin-disulfide S-oxidoreductase, encoded by L299_RS0110615.

Bile acid synthesis
- ATP + Ammonium + Xanthosine 5-phosphate => AMP + GMP + 2 H+ + Diphosphate in the cytosol. Xanthosine-5-Phosphate:Ammonia Ligase (AMP-Forming) (EC 6.3.4.1), no gene assigned.